Glycolysis / Gluconeogenesis in Lactobacillus rhamnosus (strain ATCC 53103 / GG)
Subsystem of Path2Models BMID000000142023, a genome-scale metabolic model of Lactobacillus rhamnosus (strain ATCC 53103 / GG). It holds 43 reactions and 79 genes.
The model assigns no subsystems; reactions are grouped by the KEGG pathway of their KEGG reaction, so a group may be only a fragment of its pathway. Arrows are two-way because the pipeline did not curate directions.

- D-fructofuranose 1,6-bisphosphate(4-) <-> D-glyceraldehyde 3-phosphate + glycerone phosphate in the intracellular. D-fructose-1,6-bisphosphate D-glyceraldehyde-3-phosphate-lyase (glycerone-phosphate-forming) (EC 4.1.2.13), encoded by LGG_00193 or LGG_00413 or LGG_00414 or LGG_00524 or MetaCyc_GCGS_265_MONOMER or MetaCyc_GCGS_402_MONOMER or MetaCyc_GCGS_403_MONOMER or MetaCyc_GCGS_510_MONOMER or MetaCyc_GCGS_2645_MONOMER or MetaCyc_GCGS_2715_MONOMER or MetaCyc_GCGS_2720_MONOMER.
- H(+) + NADH(2-) + 3-phosphonato-D-glyceroyl phosphate(4-) <-> D-glyceraldehyde 3-phosphate + NAD(+) + phosphate in the intracellular. D-glyceraldehyde-3-phosphate:NAD+ oxidoreductase (phosphorylating) (EC 1.2.1.12, 1.2.1.13, 1.2.1.59), encoded by LGG_00933.
- glycerone phosphate <-> D-glyceraldehyde 3-phosphate in the intracellular. D-glyceraldehyde-3-phosphate aldose-ketose-isomerase (EC 5.3.1.1), encoded by LGG_00935 or MetaCyc_GCGS_932_MONOMER.
- H(+) + 3-phosphonato-D-glyceroyl phosphate(4-) + NADPH <-> NADP(+) + D-glyceraldehyde 3-phosphate + phosphate in the intracellular. D-glyceraldehyde-3-phosphate:NADP+ oxidoreductase (phosphorylating) (EC 1.2.1.13, 1.2.1.59), encoded by LGG_00933 or MetaCyc_GCGS_930_MONOMER.
- H2O + NADP(+) + D-glyceraldehyde 3-phosphate <-> 2 H(+) + 3-phospho-D-glycerate + NADPH in the intracellular. D-glyceraldehyde 3-phosphate:NADP+ oxidoreductase (EC 1.2.1.9), encoded by MetaCyc_GCGS_930_MONOMER.
- 3-phospho-D-glycerate <-> 2-phospho-D-glycerate in the intracellular. 2-Phospho-D-glycerate 2,3-phosphomutase (EC 5.4.2.1, 5.4.2.4), encoded by LGG_01161 or LGG_01218 or LGG_01306 or LGG_01983 or LGG_02061 or LGG_02138 or LGG_02353 or LGG_02635 or MetaCyc_GCGS_1151_MONOMER or MetaCyc_GCGS_1207_MONOMER or MetaCyc_GCGS_1295_MONOMER or MetaCyc_GCGS_1961_MONOMER or MetaCyc_GCGS_2037_MONOMER or MetaCyc_GCGS_2110_MONOMER or MetaCyc_GCGS_2319_MONOMER or MetaCyc_GCGS_2601_MONOMER.
- H2O + phosphoenolpyruvate <-> 2-phospho-D-glycerate in the intracellular. 2-phospho-D-glycerate hydro-lyase (phosphoenolpyruvate-forming) (EC 4.2.1.11), encoded by LGG_00936 or MetaCyc_GCGS_933_MONOMER.
- 3-phosphonato-D-glyceroyl phosphate(4-) + ADP <-> 3-phospho-D-glycerate + ATP in the intracellular. ATP:3-phospho-D-glycerate 1-phosphotransferase (EC 2.7.2.3), encoded by LGG_00934 or MetaCyc_GCGS_931_MONOMER.
- H(+) + NADPH + acetaldehyde <-> ethanol + NADP(+) in the intracellular. Ethanol:NADP+ oxidoreductase (EC 1.1.1.1, 1.1.1.184, 1.1.1.191, 1.1.1.2, 1.1.1.21, 1.1.1.215, 1.1.1.263, 1.1.1.265, 1.1.1.283, 1.1.1.71, 1.1.1.72, 1.1.1.79, 1.1.1.91), encoded by LGG_00757.
- H(+) + NADH(2-) + acetaldehyde <-> ethanol + NAD(+) in the intracellular. ethanol:NAD+ oxidoreductase (EC 1.1.1.1, 1.1.1.6, 1.1.1.71, 1.1.1.78), encoded by LGG_00757.
- 2 H(+) + 2 ferrocytochrome c + acetaldehyde <-> 2 ferricytochrome c + ethanol in the intracellular. ethanol:cytochrome c oxidoreductase (EC 1.1.2.8), encoded by LGG_00757.
- 2 H(+) + 2 a reduced cytochrome cL + acetaldehyde <-> ethanol + 2 Cytochrome cL in the intracellular. ethanol:cytochrome c oxidoreductase (EC 1.1.2.7), encoded by LGG_00757.
- H(+) + NADH(2-) + pyruvate <-> (S)-lactate + NAD(+) in the intracellular. (S)-Lactate:NAD+ oxidoreductase (EC 1.1.1.27), encoded by LGG_00606 or LGG_02523 or LGG_02591 or MetaCyc_GCGS_589_MONOMER or MetaCyc_GCGS_688_MONOMER or MetaCyc_GCGS_1313_MONOMER or MetaCyc_GCGS_2322_MONOMER or MetaCyc_GCGS_2490_MONOMER.
- H(+) + NADH(2-) + Enzyme N6-(lipoyl)lysine <-> dihydrolipoylprotein + NAD(+) in the intracellular. enzyme N6-(dihydrolipoyl)lysine:NAD+ oxidoreductase (EC 1.8.1.4), encoded by LGG_01323 or LGG_01320 or LGG_01321 or LGG_01322.
- dihydrolipoylprotein + acetyl-CoA(4-) <-> CoA + [Dihydrolipoyllysine-residue acetyltransferase] S-acetyldihydrolipoyllysine in the intracellular. acetyl-CoA:enzyme N6-(dihydrolipoyl)lysine S-acetyltransferase (EC 2.3.1.12), encoded by LGG_01322 or LGG_01320 or LGG_01321 or LGG_01323.
- H(+) + [Dihydrolipoyllysine-residue acetyltransferase] S-acetyldihydrolipoyllysine + Thiamine diphosphate <-> 2-Hydroxyethyl-ThPP + Enzyme N6-(lipoyl)lysine in the intracellular. R03270 (EC 1.2.4.1), encoded by LGG_01320 or LGG_01321 or LGG_01322 or LGG_01323.
- H(+) + H(+) + pyruvate + Thiamine diphosphate <-> CO(2) + 2-Hydroxyethyl-ThPP in the intracellular. pyruvate:thiamin diphosphate acetaldehydetransferase (decarboxylating) (EC 1.2.4.1, 2.2.1.6, 4.1.1.1), encoded by LGG_01320 or LGG_01321 or LGG_01899 or LGG_01322 or LGG_01323 or MetaCyc_GCGS_1309_MONOMER or MetaCyc_GCGS_1310_MONOMER.
- CO(2) + ADP + phosphoenolpyruvate <-> ATP + oxaloacetate in the intracellular. ATP:oxaloacetate carboxy-lyase (transphosphorylating;phosphoenolpyruvate-forming) (EC 4.1.1.49), encoded by LGG_01876 or MetaCyc_GCGS_1855_MONOMER.
- H(+) + oxaloacetate + GTP <-> CO(2) + GDP(2-) + phosphoenolpyruvate in the intracellular. GTP:oxaloacetate carboxy-lyase (adding GTP;phosphoenolpyruvate-forming) (EC 4.1.1.32), encoded by LGG_01876 or MetaCyc_GCGS_1855_MONOMER.
- H(+) + CO(2) + reduced ferredoxin + acetyl-CoA(4-) <-> CoA + oxidized ferredoxin + pyruvate in the intracellular. pyruvate:ferredoxin 2-oxidoreductase (CoA-acetylating) (EC 1.2.7.-, 1.2.7.1), encoded by LGG_01320 or LGG_01321 or LGG_01322 or LGG_01323 or LGG_01421.
- pyruvate + ATP <-> H(+) + ADP + phosphoenolpyruvate in the intracellular. ATP:pyruvate 2-O-phosphotransferase (EC 2.7.1.40), encoded by LGG_01375 or LGG_00733 or MetaCyc_GCGS_1362_MONOMER.
- H(+) + CO(2) + phosphoenolpyruvate + IDP <-> ITP(3-) + oxaloacetate in the intracellular. ITP:oxaloacetate carboxy-lyase (adding ITP; phosphoenolpyruvate-forming) (EC 4.1.1.32, 4.1.1.49), encoded by LGG_01876.
- H2O + acetaldehyde + NAD(+) <-> 2 H(+) + NADH(2-) + acetate in the intracellular. Acetaldehyde:NAD+ oxidoreductase (EC 1.17.1.4, 1.2.1.18, 1.2.1.19, 1.2.1.21, 1.2.1.22, 1.2.1.24, 1.2.1.28, 1.2.1.3, 1.2.1.31, 1.2.1.32, 1.2.1.36, 1.2.1.39, 1.2.1.41, 1.2.1.46, 1.2.1.47, 1.2.1.48, 1.2.1.5, 1.2.1.69, 1.2.1.8, 1.5.1.12), no gene assigned.
- H(+) + D-fructofuranose 1,6-bisphosphate(4-) + ADP <-> ATP + beta-D-fructofuranose 6-phosphate(2-) in the intracellular. ATP:D-fructose-6-phosphate 1-phosphotransferase (EC 2.7.1.11), encoded by LGG_01374 or LGG_02032 or MetaCyc_GCGS_1361_MONOMER.
- H2O + D-fructofuranose 1,6-bisphosphate(4-) <-> beta-D-fructofuranose 6-phosphate(2-) + phosphate in the intracellular. D-Fructose-1,6-bisphosphate 1-phosphohydrolase (EC 3.1.3.11), encoded by LGG_02032 or LGG_01374 or MetaCyc_GCGS_1315_MONOMER or MetaCyc_GCGS_2008_MONOMER.
- beta-D-fructofuranose 6-phosphate(2-) <-> alpha-D-glucose 6-phosphate(2-) in the intracellular. alpha-D-Glucose 6-phosphate ketol-isomerase (EC 5.3.1.9), encoded by LGG_01085 or MetaCyc_GCGS_1078_MONOMER.
- 2 H(+) + alpha-D-glucose 6-phosphate(2-) + Protein histidine <-> D-glucopyranose + Protein N(pi)-phospho-L-histidine in the intracellular. Protein-N(pai)-phosphohistidine:sugar N(pai)-phosphotransferase (EC 2.7.1.69), encoded by LGG_02702 or LGG_02705.
- 2 H(+) + arbutin 6-phosphate + Protein histidine <-> hydroquinone O-beta-D-glucopyranoside + Protein N(pi)-phospho-L-histidine in the intracellular. Protein-N(pai)-phosphohistidine:sugar N(pai)-phosphotransferase (EC 2.7.1.69), encoded by LGG_02705.
- 2 H(+) + salicin-6-phosphate + Protein histidine <-> salicin + Protein N(pi)-phospho-L-histidine in the intracellular. Protein-N(pai)-phosphohistidine:sugar N(pai)-phosphotransferase (EC 2.7.1.69), encoded by LGG_02705.
- alpha-D-glucose 6-phosphate(2-) <-> alpha-D-glucose 1-phosphate(2-) in the intracellular. alpha-D-Glucose 1-phosphate 1,6-phosphomutase (EC 5.4.2.10, 5.4.2.2, 5.4.2.5, 5.4.2.6, 5.4.2.8), encoded by LGG_00921 or MetaCyc_GCGS_917_MONOMER.
- alpha-D-glucose 6-phosphate(2-) <-> beta-D-glucose 6-phosphate(2-) in the intracellular. alpha-D-Glucose 6-phosphate ketol-isomerase (EC 5.1.3.15, 5.3.1.9), encoded by LGG_01085.
- beta-D-fructofuranose 6-phosphate(2-) <-> beta-D-glucose 6-phosphate(2-) in the intracellular. D-glucose-6-phosphate aldose-ketose-isomerase (EC 5.3.1.9), encoded by LGG_01085 or MetaCyc_GCGS_1078_MONOMER.
- H(+) + beta-D-glucose 6-phosphate(2-) + ADP <-> beta-D-glucose + ATP in the intracellular. ATP:beta-D-glucose 6-phosphotransferase (EC 2.7.1.1, 2.7.1.2), encoded by LGG_01703 or MetaCyc_GCGS_96_MONOMER or MetaCyc_GCGS_1684_MONOMER.
- beta-D-glucose <-> alpha-D-glucose in the intracellular. D-glucose 1-epimerase (EC 5.1.3.3), encoded by LGG_00657.
- H(+) + alpha-D-glucose 6-phosphate(2-) + ADP <-> ATP + alpha-D-glucose in the intracellular. ATP:alpha-D-glucose 6-phosphotransferase (EC 2.7.1.1, 2.7.1.2), encoded by LGG_01703.
- H2O + alpha-D-glucose 6-phosphate(2-) <-> phosphate + alpha-D-glucose in the intracellular. alpha-D-Glucose 6-phosphate phosphohydrolase (EC 3.1.3.9), encoded by LGG_01703.
- an oligophosphate + alpha-D-glucose <-> an oligophosphate + alpha-D-glucose 6-phosphate(2-) in the intracellular. Polyphosphate:D-glucose 6-phosphotransferase (EC 2.7.1.63), encoded by LGG_01703.
- beta-D-glucose + an oligophosphate <-> an oligophosphate + beta-D-glucose 6-phosphate(2-) in the intracellular. Polyphosphate:D-glucose 6-phosphotransferase (EC 2.7.1.63), encoded by LGG_01703.
- H2O + arbutin 6-phosphate <-> hydroquinone + beta-D-glucose 6-phosphate(2-) in the intracellular. Arbutin 6-phosphate glucohydrolase (EC 3.2.1.86), encoded by LGG_00095 or LGG_00163 or LGG_01064 or LGG_02190 or LGG_02672 or MetaCyc_GCGS_163_MONOMER or MetaCyc_GCGS_1057_MONOMER.
- H2O + salicin-6-phosphate <-> salicyl alcohol + beta-D-glucose 6-phosphate(2-) in the intracellular. Salicin 6-phosphate glucohydrolase (EC 3.2.1.86), encoded by LGG_00095 or LGG_00163 or LGG_01064 or LGG_02190 or LGG_02672 or MetaCyc_GCGS_163_MONOMER or MetaCyc_GCGS_1057_MONOMER.
- H(+) + AMP + beta-D-glucose 6-phosphate(2-) <-> beta-D-glucose + ADP in the intracellular. ADP:D-glucose 6-phosphotransferase (EC 2.7.1.147), encoded by LGG_01703.
- H(+) + AMP + alpha-D-glucose 6-phosphate(2-) <-> ADP + alpha-D-glucose in the intracellular. ADP:D-glucose 6-phosphotransferase (EC 2.7.1.147), encoded by LGG_01703.
- H(+) + AMP + D-fructofuranose 1,6-bisphosphate(4-) <-> ADP + beta-D-fructofuranose 6-phosphate(2-) in the intracellular. ADP:D-fructose-6-phosphate 1-phosphotransferase (EC 2.7.1.146), encoded by LGG_01374 or LGG_02032.